Nicotinate and nicotinamide metabolism in Dictyoglomus thermophilum (strain ATCC 35947 / DSM 3960 / H-6-12)
Subsystem of Path2Models BMID000000140912, a genome-scale metabolic model of Dictyoglomus thermophilum (strain ATCC 35947 / DSM 3960 / H-6-12). It holds 20 reactions and 22 genes.
The model assigns no subsystems; reactions are grouped by the KEGG pathway of their KEGG reaction, so a group may be only a fragment of its pathway. Arrows are two-way because the pipeline did not curate directions.

reaction | equation | compartment | EC | gene rule | PMID
MNXR55085_i: L-aspartate:oxygen oxidoreductase | H(+) + hydrogen peroxide + Iminoaspartate ⇌ dioxygen + L-aspartate(1-) | intracellular | 1.4.3.16 | DICTH_0589 or MetaCyc_GHF9_587_MONOMER | -
MNXR60407_i: L-aspartate:NADP+ oxidoreductase (deaminating) | H(+) + H(+) + Iminoaspartate + NADPH ⇌ L-aspartate(1-) + NADP(+) | intracellular | 1.4.1.21 | DICTH_0589 | -
MNXR55081_i: L-aspartate:NAD+ oxidoreductase (deaminating) | H(+) + H(+) + NADH(2-) + Iminoaspartate ⇌ L-aspartate(1-) + NAD(+) | intracellular | 1.4.1.21 | DICTH_0589 | -
MNXR33034_i: Deamido-NAD+:L-glutamine amido-ligase (AMP-forming) | H2O + ATP + deamido-NAD(2-) + L-glutamine zwitterion ⇌ H(+) + diphosphate(3-) + AMP + NAD(+) + L-glutamate | intracellular | 6.3.1.5, 6.3.5.1 | DICTH_0172 or DICTH_1909 or MetaCyc_GHF9_170_MONOMER or MetaCyc_GHF9_1891_MONOMER | -
MNXR3827_i: ATP:nicotinamide-nucleotide adenylyltransferase | H(+) + ATP + beta-nicotinamide D-ribonucleotide ⇌ diphosphate(3-) + NAD(+) | intracellular | 2.7.7.1, 2.7.7.18 | DICTH_1174 | -
MNXR3759_i: ATP:NAD+ 2'-phosphotransferase | H(+) + NADP(+) + ADP ⇌ ATP + NAD(+) | intracellular | 2.7.1.23 | DICTH_0904 or MetaCyc_GHF9_897_MONOMER | -
MNXR3769_i: deamido-NAD+:ammonia ligase (AMP-forming) | H(+) + diphosphate(3-) + AMP + NAD(+) ⇌ NH4(+) + ATP + deamido-NAD(2-) | intracellular | 6.3.1.5, 6.3.5.1 | DICTH_0172 or DICTH_1909 or MetaCyc_GHF9_170_MONOMER or MetaCyc_GHF9_1891_MONOMER | -
MNXR3836_i: ATP:nicotinamide-nucleotide adenylyltransferase | H(+) + nicotinate beta-D-ribonucleotide + ATP ⇌ diphosphate(3-) + deamido-NAD(2-) | intracellular | 2.7.7.1, 2.7.7.18 | DICTH_1174 or MetaCyc_GHF9_1162_MONOMER | -
MNXR55770_i: Nicotinate-nucleotide:pyrophosphate phosphoribosyltransferase (carboxylating) | 2 H(+) + 5-phosphoribosyl diphosphate + quinolinate(2-) ⇌ diphosphate(3-) + CO(2) + nicotinate beta-D-ribonucleotide | intracellular | 2.4.2.19 | DICTH_0588 or MetaCyc_GHF9_1832_MONOMER or MetaCyc_GHF9_586_MONOMER | -
MNXR3870_i: Nicotinate D-ribonucleotide phosphohydrolase | nicotinate beta-D-ribonucleotide + H2O ⇌ beta-D-ribosylnicotinate + phosphate | intracellular | 3.1.3.5 | DICTH_0980 or DICTH_1684 | -
MNXR55749_i: Nicotinate D-ribonucleotide:diphosphate phosphoribosyltransferase | H(+) + nicotinate + 5-phosphoribosyl diphosphate ⇌ diphosphate(3-) + nicotinate beta-D-ribonucleotide | intracellular | 2.4.2.11 | DICTH_1850 or MetaCyc_GHF9_1832_MONOMER | -
MNXR3828_i: Nicotinamide-D-ribonucleotide amidohydrolase | H2O + beta-nicotinamide D-ribonucleotide ⇌ NH4(+) + nicotinate beta-D-ribonucleotide | intracellular | 3.5.1.42 | MetaCyc_GHF9_1750_MONOMER | -
MNXR3835_i: Nicotinamide amidohydrolase | H2O + nicotinamide ⇌ NH4(+) + nicotinate | intracellular | 3.5.1.19 | MetaCyc_GHF9_1032_MONOMER | -
MNXR3771_i: NADPH:NAD+ oxidoreductase | NADPH + NAD(+) ⇌ NADH(2-) + NADP(+) | intracellular | 1.6.1.1, 1.6.1.2 | DICTH_0904 | -
MNXR3767_i: NADP+ 2'-phosphohydrolase | H2O + NADP(+) ⇌ NAD(+) + phosphate | intracellular | 3.1.3.- | - | -
MNXR3760_i: NAD nucleosidase, mitochondrial | H2O + NAD(+) ⇌ H(+) + nicotinamide + ADP-D-ribose | intracellular | 3.2.2.5, 3.2.2.6, 3.5.1.- | - | -
MNXR55768_i: Nicotinamide D-ribonucleotide phosphoribohydrolase | H2O + beta-nicotinamide D-ribonucleotide ⇌ H(+) + nicotinamide + D-ribose 5-phosphate | intracellular | 3.2.2.14 | - | -
MNXR3745_i: NAD+ phosphohydrolase | H2O + NAD(+) ⇌ 2 H(+) + AMP + beta-nicotinamide D-ribonucleotide | intracellular | 3.6.1.22, 3.6.1.9, 6.5.1.2 | MetaCyc_GHF9_1668_MONOMER | -
MNXR15016_i: Nicotinamide ribonucleotide phosphohydrolase | H2O + beta-nicotinamide D-ribonucleotide ⇌ beta-nicotinamide D-riboside + phosphate | intracellular | 3.1.3.5 | DICTH_0980 or DICTH_1684 or MetaCyc_GHF9_973_MONOMER | -
MNXR55871_i: glycerone phosphate:iminosuccinate alkyltransferase (cyclizing) | Iminoaspartate + glycerone phosphate ⇌ 2 H2O + quinolinate(2-) + phosphate | intracellular | 2.5.1.72 | DICTH_0590 or MetaCyc_GHF9_588_MONOMER | -